De Novo Triacylglycerol Biosynthesis TG(i-24:0/i-24:0/i-13:0) (SMP0104537, PW105577)

Organism: Mus musculus
Category: Metabolic

Reactions:
1. NADH + Dihydroxyacetone phosphate + Hydrogen Ion => NAD + Glycerol 3-phosphate; enzyme: Glycerol-3-phosphate dehydrogenase [NAD(+)], cytoplasmic (Gpd1)
2. Isotetracosanoyl-CoA + Glycerol 3-phosphate => Coenzyme A + LPA(i-24:0/0:0); enzyme: Glycerol-3-phosphate acyltransferase 1, mitochondrial (Gpam)
3. Transport: LPA(i-24:0/0:0) [Mitochondrial Outer Membrane] => LPA(i-24:0/0:0) [Endoplasmic Reticulum Membrane]
4. Isotetracosanoyl-CoA + LPA(i-24:0/0:0) => Coenzyme A + PA(i-24:0/i-24:0); enzyme: 1-acyl-sn-glycerol-3-phosphate acyltransferase beta (Agpat2)
5. Water + PA(i-24:0/i-24:0) => Phosphate + DG(i-24:0/i-24:0/0:0); enzyme: Phosphatidate phosphatase LPIN1 (Lpin1)
6. Isotridecanoyl-CoA + DG(i-24:0/i-24:0/0:0) => Coenzyme A + TG(i-24:0/i-24:0/i-13:0); enzyme: Diacylglycerol O-acyltransferase 1 (Dgat1)

Linked pathways:
Glycolysis via Dihydroxyacetone phosphate

Proteins:
Diacylglycerol O-acyltransferase 1 (Dgat1, Q9Z2A7); Glycerol-3-phosphate acyltransferase 1, mitochondrial (Gpam, Q61586); Phosphatidate phosphatase LPIN1 (Lpin1, Q91ZP3); 1-acyl-sn-glycerol-3-phosphate acyltransferase beta (Agpat2, Q8K3K7); Glycerol-3-phosphate dehydrogenase [NAD(+)], cytoplasmic (Gpd1, P13707)

Metabolites:
Coenzyme A; DG(i-24:0/i-24:0/0:0); Dihydroxyacetone phosphate; Glycerol 3-phosphate; Hydrogen Ion; Isotetracosanoyl-CoA; Isotridecanoyl-CoA; LPA(i-24:0/0:0); NAD; NADH; PA(i-24:0/i-24:0); Phosphate; TG(i-24:0/i-24:0/i-13:0); Water

Summary:
A triglyceride (TG, triacylglycerol, TAG, or triacylglyceride) is an ester derived from glycerol and three fatty acids. Triglycerides are the main constituents of body fat in humans and other animals, as well as vegetable fat. They are also present in the blood to enable the bidirectional transference of adipose fat and blood glucose from the liver, and are a major component of human skin oils (Wikipedia). De novo biosynthesis of triglycerides is also known as the phosphatidic acid pathway, and it is mainly associated with the liver and adipose tissue. All membrane-localized enzymes are coloured dark green in the image. First, dihydroxyacetone phosphate (or glycerone phosphate) from glycolysis is used by the cytosolic enzyme glycerol-3-phosphate dehydrogenase [NAD(+)] to synthesize sn-glycerol 3-phosphate. Second, the mitochondrial outer membrane enzyme glycerol-3-phosphate acyltransferase esterifies an acyl-group to the sn-1 position of sn-glycerol 3-phosphate to form 1-acyl-sn-glycerol 3-phosphate (lysophosphatidic acid or LPA). The next three steps are localized to the endoplasmic reticulum membrane. The enzyme 1-acyl-sn-glycerol-3-phosphate acyltransferase converts LPA into phosphatidic acid (1,2-diacyl-sn-glycerol 3-phosphate) by esterifying an acyl-group to the sn-2 position of the glycerol backbone. Next, magnesium-dependent phosphatidate phosphatase catalyzes the conversion of phosphatidic acid into diacylglycerol. Last, the enzyme diacylglycerol O-acyltransferase synthesizes triacylglycerol from diacylglycerol and a fatty acyl-CoA.